One subsystem of AGORA2 Enterococcus faecalis RMC1, a genome-scale metabolic model of Enterococcus faecalis RMC1, version 2.01: 11 reactions and 11 genes.

1. 5aizc decarboxylase, EC 4.1.1.21
   5-amino-1-(5-phospho-D-ribosyl)imidazole-4-carboxylate + proton -> 5-amino-1-(5-phospho-D-ribosyl)imidazole + Carbon dioxide  (cytosol)
   Genes: ((WO5_RS15535 or WO5_RS13385) and WO5_RS13390) or (WO5_RS15535 or WO5_RS13385) or WO5_RS13390
   MetaNetX MNXR81638

2. Adenosine Deaminase, EC 3.5.4.4
   Adenosine + Water + proton -> Inosine + Ammonium  (cytosol)
   Genes: WO5_RS04875
   Rhea 24411; KEGG R01560; MetaNetX MNXR95432

3. Purine-Nucleoside Phosphorylase (Inosine), EC 2.4.2.1, 2.4.2.15
   Inosine + hydrogenphosphate <-> Hypoxanthine + alpha-D-Ribose 1-phosphate  (cytosol)
   Genes: WO5_RS04935 or WO5_RS04940
   Rhea 27649; KEGG R01863; MetaNetX MNXR103347

4. Purine-Nucleoside Phosphorylase (Deoxyinosine), EC 2.4.2.1, 2.4.2.4
   Deoxyinosine + hydrogenphosphate <-> 2-Deoxy-D-ribose 1-phosphate + Hypoxanthine  (cytosol)
   Genes: WO5_RS04940 or WO5_RS04935
   Rhea 27753; KEGG R02748; MetaNetX MNXR103348

5. Purine-Nucleoside Phosphorylase (Deoxyadenosine), EC 2.4.2.1
   2-deoxyadenosine + hydrogenphosphate <-> 2-Deoxy-D-ribose 1-phosphate + Adenine  (cytosol)
   Genes: WO5_RS04935 or WO5_RS04940
   Rhea 27745; KEGG R02557; MetaNetX MNXR103344

6. Purine-Nucleoside Phosphorylase (Deoxyguanosine), EC 2.4.2.1, 2.4.2.4
   Deoxyguanosine + hydrogenphosphate <-> 2-Deoxy-D-ribose 1-phosphate + Guanine  (cytosol)
   Genes: WO5_RS04940 or WO5_RS04935
   Rhea 27741; KEGG R01969; MetaNetX MNXR103346

7. Purine-Nucleoside Phosphorylase (Guanosine), EC 2.4.2.1, 2.4.2.15
   Guanosine + hydrogenphosphate <-> Guanine + alpha-D-Ribose 1-phosphate  (cytosol)
   Genes: WO5_RS04940 or WO5_RS04935
   Rhea 13236; KEGG R02147; MetaNetX MNXR103345

8. adenosine hydrolase, EC 3.2.2.8
   Adenosine + Water -> Adenine + D-ribose  (cytosol)
   Genes: WO5_RS13895
   MetaNetX MNXR68287

9. allantoinase, EC 3.5.2.5
   Allantoin + Water -> allantoate + proton  (cytosol)
   Genes: WO5_RS18395
   MetaNetX MNXR81659

10. 5-Nucleotidase (IMP), EC 3.1.3.5, 3.1.3.99
   Water + IMP -> Inosine + hydrogenphosphate  (cytosol)
   Genes: WO5_RS0103200
   Rhea 27721; KEGG R01126; MetaNetX MNXR102030

11. xanthine phosphoribosyltransferase, EC 2.4.2.22, 2.4.2.8
   5-Phospho-alpha-D-ribose 1-diphosphate + Xanthine -> Diphosphate + Xanthosine 5-phosphate  (cytosol)
   Genes: WO5_RS05300 or WO5_RS15550
   KEGG R02142; MetaNetX MNXR105243

Subsystem: Purine catabolism